# Carbon fixation pathways in prokaryotes - Chlamydia trachomatis L2/434/Bu(f)
KEGG pathway ctlf00720
Organism: Chlamydia trachomatis L2/434/Bu(f) (Prokaryotes > Bacteria > Chlamydiota > Chlamydia)
Projected from a reference pathway through KEGG orthologs, so not all of it need apply to this organism.
Class: Metabolism > Energy metabolism

Carbon fixation is an important pathway for autotrophs living in various environments. Plants and cyanobacteria fix CO2 as organic compounds using solar energy mainly by the reductive pentose phosphate cycle (also called Calvin cycle, Calvin-Benson cycle, or Calvin-Benson-Bassham cycle). There are, at least, five additional carbon fixation pathways known to exist in autotrophic bacteria and archaea, which differ in reducing compounds, energy source, and oxygen sensitivity of enzymes. (i) The reductive citric acid cycle (Arnon-Buchanan cycle) is found in microaerophiles and anaerobes, such as green sulfur bacteria. In one complete turn of this cycle, four molecules of CO2 are fixed by the enzymes that are sensitive to oxygen, resulting in the production of one molecule of oxaloacetate, which is itself an intermediate of the cycle. (ii) The reductive acetyl-CoA pathway (Wood-Ljungdahl pathway) is found in strictly anaerobic bacteria and archaea (Proteobacteria, Planctomycetes, Spirochaetes, and Euryarchaeota), some of which are methane-forming. A bifunctional enzyme, carbon monoxide dehydrogenase/acetyl-CoA synthase, catalyzes the reactions from CO2 to CO and from CO2 to a methyl group, and then to generate acetyl-CoA. (iii) The 3-hydroxypropionate bicycle is found in some green non-sulphur bacteria of the family Chloroflexaceae. In one complete turn of this bicycle, three molecules of bicarbonate are converted into one molecule of pyruvate. In addition, this bicycle provides the secondary benefit of useful intermediates for biosynthesis: acetyl-CoA, glyoxylate, and succinyl-CoA. (iv) The hydroxypropionate-hydroxybutyrate cycle is found in aerobic Crenarchaeota, Acidianus, Metallosphaera, and Sulfolobales. Some of the intermediates and the carboxylation reactions are the same as in the 3-hydroxypropionate bicycle. One complete turn of this cycle generates two molecules of acetyl-CoA, one of which is reutilized in the the cycle and the other is removed for cell material biosynthesis. (v) The dicarboxylate-hydroxybutyrate cycle was named after its intermediates: succinate (a kind of dicarboxylate) and hydroxybutyrate. This cycle has been found only in Ignicoccus hospitals, a strictly anaerobic hyperthermophilic archaea. Recent genome study suggests that this cycle may exist in Desulfurococcales (to which Ignicoccus belongs) and Thermoproteales (a taxon close to the origin of archaea). The first half of the cycle, from acetyl-CoA to succinate-CoA, corresponds to the reductive citric acid cycle and the latter half of the cycle, from succinate-CoA to two molecules of acetyl-CoA, corresponds to the hydroxypropionate-hydroxybutyrate cycle.

Reactions
  Acetyl-CoA => Malonyl-CoA. ATP + Acetyl-CoA + HCO3- <=> ADP + Orthophosphate + Malonyl-CoA (R00742, EC 6.4.1.2). Catalysed by acetyl-CoA carboxylase, biotin carboxylase subunit: CTLFINAL_01995; acetyl-CoA carboxylase carboxyl transferase subunit alpha: CTLFINAL_02715; acetyl-CoA carboxylase carboxyl transferase subunit beta: CTLFINAL_02850; acetyl-CoA carboxylase biotin carboxyl carrier protein: CTLFINAL_01990.
  Succinate <=> Fumarate. Quinone + Succinate <=> Hydroquinone + Fumarate (R02164, EC 1.3.5.1). Catalysed by succinate dehydrogenase flavoprotein subunit: CTLFINAL_04460; succinate dehydrogenase iron-sulfur subunit: sdhB (CTLFINAL_04455).
  Oxaloacetate => (S)-Malate. (S)-Malate + NAD+ <=> Oxaloacetate + NADH + H+ (R00342, EC 1.1.1.37). Catalysed by malate dehydrogenase: CTLFINAL_03300.
  Succinate => Succinyl-CoA. ATP + Succinate + CoA <=> ADP + Orthophosphate + Succinyl-CoA (R00405, EC 6.2.1.5). Catalysed by succinyl-CoA synthetase alpha subunit: CTLFINAL_01045; succinyl-CoA synthetase beta subunit: sucC (CTLFINAL_01040).
  10-Formyltetrahydrofolate => 5,10-Methenyltetrahydrofolate. 5,10-Methenyltetrahydrofolate + H2O <=> 10-Formyltetrahydrofolate + H+ (R01655, EC 3.5.4.9). Catalysed by methylenetetrahydrofolate dehydrogenase (NADP+) / methenyltetrahydrofolate cyclohydrolase: CTLFINAL_01765.
  5,10-Methenyltetrahydrofolate => 5,10-Methylenetetrahydrofolate. 5,10-Methylenetetrahydrofolate + NADP+ <=> 5,10-Methenyltetrahydrofolate + NADPH (R01220, EC 1.5.1.5). Catalysed by methylenetetrahydrofolate dehydrogenase (NADP+) / methenyltetrahydrofolate cyclohydrolase: CTLFINAL_01765.
